Biosynthesis of cofactors - Mycoplasma haemocanis
KEGG pathway mhe01240
Organism: Mycoplasma haemocanis (Prokaryotes > Bacteria > Mycoplasmatota > Mycoplasma)
Projected from a reference pathway through KEGG orthologs, so not all of it need apply to this organism.
Only part of this genome's gene assignments is listed here.
Class: Pathway map

Pyrimidine ribonucleotide biosynthesis, UMP => UDP/UTP,CDP/CTP (module M00052, partly present)
(1) UMP <=> UDP. ATP + UMP <=> ADP + UDP (R00158, EC 2.7.4.22). Catalysed by uridylate kinase: pyrH (MHC_00650).
(2) UDP <=> UTP. Reaction R00156.
(3) UTP => CTP. ATP + UTP + Ammonia <=> ADP + Orthophosphate + CTP (R00571, EC 6.3.4.2). Catalysed by CTP synthase: pyrG (MHC_05220). Alternatively: ATP + UTP + L-Glutamine + H2O <=> ADP + Orthophosphate + CTP + L-Glutamate (R00573, EC 6.3.4.2). Catalysed by CTP synthase: pyrG.
(4) CTP <=> CDP. Reaction R00570.

Adenine ribonucleotide biosynthesis, IMP => ADP,ATP (module M00049, partly present)
(1) IMP => N6-(1,2-Dicarboxyethyl)-AMP. GTP + IMP + L-Aspartate <=> GDP + Orthophosphate + N6-(1,2-Dicarboxyethyl)-AMP (R01135, EC 6.3.4.4). Catalysed by adenylosuccinate synthase: purA (MHC_05605).
(2) N6-(1,2-Dicarboxyethyl)-AMP => AMP. Reaction R01083.
(3) AMP => ADP. ATP + AMP <=> 2 ADP (R00127, EC 2.7.4.3). Catalysed by adenylate kinase: adk (MHC_05320).
(4) ADP => ATP. Reaction R00331.

Further reactions
  L-Glutamate => L-Glutamyl-tRNA(Glu). tRNA(Glu) + L-Glutamate + ATP <=> L-Glutamyl-tRNA(Glu) + Diphosphate + AMP (R05578, EC 6.1.1.17). Catalysed by glutamyl-tRNA synthetase: gltX (MHC_00455).
  Nicotinate D-ribonucleotide => Deamino-NAD+. ATP + Nicotinate D-ribonucleotide <=> Diphosphate + Deamino-NAD+ (R03005, EC 2.7.7.18). Catalysed by nicotinate-nucleotide adenylyltransferase: MHC_00195, MHC_04455.
  Tetrahydrofolate => 5,10-Methylenetetrahydrofolate. 5,10-Methylenetetrahydrofolate + Glycine + H2O <=> Tetrahydrofolate + L-Serine (R00945, EC 2.1.2.1). Catalysed by glycine hydroxymethyltransferase: glyA (MHC_00450).
  NAD+ => NADP+. ATP + NAD+ <=> ADP + NADP+ (R00104, EC 2.7.1.23). Catalysed by NAD+ kinase: ppnK (MHC_05750).
  L-Methionine => S-Adenosyl-L-methionine. Orthophosphate + Diphosphate + S-Adenosyl-L-methionine <=> ATP + L-Methionine + H2O (R00177, EC 2.5.1.6). Catalysed by S-adenosylmethionine synthetase: metK (MHC_05675).
